Cardiolipin Biosynthesis CL(a-13:0/a-13:0/i-17:0/i-12:0)[rac] (SMP0588966)

Organism: Rattus norvegicus
Category: Metabolite Pathway / Metabolic
Propagated by homology from SMP0356360

Description
Cardiolipin (CL) is an important component of the inner mitochondrial membrane where it constitutes about 20% of the total lipid composition. It is essential for the optimal function of numerous enzymes that are involved in mitochondrial energy metabolism (Wikipedia). Cardiolipin biosynthesis occurs mainly in the mitochondria, but there also exists an alternative synthesis route for CDP-diacylglycerol that takes place in the endoplasmic reticulum. This second route may supplement this pathway. All membrane-localized enzymes are coloured dark green in the image. First, dihydroxyacetone phosphate (or glycerone phosphate) from glycolysis is used by the cytosolic enzyme glycerol-3-phosphate dehydrogenase [NAD(+)] to synthesize sn-glycerol 3-phosphate. Second, the mitochondrial outer membrane enzyme glycerol-3-phosphate acyltransferase esterifies an acyl-group to the sn-1 position of sn-glycerol 3-phosphate to form 1-acyl-sn-glycerol 3-phosphate (lysophosphatidic acid or LPA). Third, the enzyme 1-acyl-sn-glycerol-3-phosphate acyltransferase converts LPA into phosphatidic acid (PA or 1,2-diacyl-sn-glycerol 3-phosphate) by esterifying an acyl-group to the sn-2 position of the glycerol backbone. PA is then transferred to the inner mitochondrial membrane to continue cardiolipin synthesis. Fourth, magnesium-dependent phosphatidate cytidylyltransferase catalyzes the conversion of PA into CDP-diacylglycerol. Fifth, CDP-diacylglycerol--glycerol-3-phosphate 3-phosphatidyltransferase synthesizes phosphatidylglycerophosphate (PGP). Sixth, phosphatidylglycerophosphatase and protein-tyrosine phosphatase dephosphorylates PGP to form phosphatidylglycerol (PG). Last, cardiolipin synthase catalyzes the synthesis of cardiolipin by transferring a phosphatidyl group from a second CDP-diacylglycerol to PG. It requires a divalent metal cation cofactor.

References
PMID 15057822, PMID 22673903, PMID 15489334, PMID 15632090